Cardiolipin Biosynthesis CL(10:0/11:0/a-13:0/a-13:0) (SMP0176158, PW177850)

Organism: Homo sapiens
Category: Metabolic

Summary
Cardiolipin (CL) is an important component of the inner mitochondrial membrane where it constitutes about 20% of the total lipid composition. It is essential for the optimal function of numerous enzymes that are involved in mitochondrial energy metabolism (Wikipedia). Cardiolipin biosynthesis occurs mainly in the mitochondria, but there also exists an alternative synthesis route for CDP-diacylglycerol that takes place in the endoplasmic reticulum. This second route may supplement this pathway. All membrane-localized enzymes are coloured dark green in the image. First, dihydroxyacetone phosphate (or glycerone phosphate) from glycolysis is used by the cytosolic enzyme glycerol-3-phosphate dehydrogenase [NAD(+)] to synthesize sn-glycerol 3-phosphate. Second, the mitochondrial outer membrane enzyme glycerol-3-phosphate acyltransferase esterifies an acyl-group to the sn-1 position of sn-glycerol 3-phosphate to form 1-acyl-sn-glycerol 3-phosphate (lysophosphatidic acid or LPA). Third, the enzyme 1-acyl-sn-glycerol-3-phosphate acyltransferase converts LPA into phosphatidic acid (PA or 1,2-diacyl-sn-glycerol 3-phosphate) by esterifying an acyl-group to the sn-2 position of the glycerol backbone. PA is then transferred to the inner mitochondrial membrane to continue cardiolipin synthesis. Fourth, magnesium-dependent phosphatidate cytidylyltransferase catalyzes the conversion of PA into CDP-diacylglycerol. Fifth, CDP-diacylglycerol--glycerol-3-phosphate 3-phosphatidyltransferase synthesizes phosphatidylglycerophosphate (PGP). Sixth, phosphatidylglycerophosphatase and protein-tyrosine phosphatase dephosphorylates PGP to form phosphatidylglycerol (PG). Last, cardiolipin synthase catalyzes the synthesis of cardiolipin by transferring a phosphatidyl group from a second CDP-diacylglycerol to PG. It requires a divalent metal cation cofactor.

Reactions among these elements
1. Dihydroxyacetone phosphate + NADH => Glycerol 3-phosphate + NAD; catalysed by Glycerol-3-phosphate dehydrogenase [NAD(+)], cytoplasmic (GPD1)
2. Decanoyl-CoA + Glycerol 3-phosphate => Coenzyme A + LysoPA(10:0/0:0); catalysed by Glycerol-3-phosphate acyltransferase (GPAM), glycerol-3-phosphate acyltransferase

Proteins
Glycerol-3-phosphate dehydrogenase [NAD(+)], cytoplasmic (GPD1, P21695); 1-Acyl-sn-glycerol-3-phosphate acyltransferase epsilon (AGPAT5, Q9NUQ2); Phosphatidate cytidylyltransferase 2 (CDS2, O95674); CDP-diacylglycerol--glycerol-3-phosphate 3-phosphatidyltransferase, mitochondrial (PGS1, Q32NB8); Phosphatidylglycerophosphatase and protein-tyrosine phosphatase 1 (PTPMT1, Q8WUK0); Cardiolipin synthase (CRLS1, Q9UJA2); Glycerol-3-phosphate acyltransferase

Genes in the diagram
GPAM

Metabolites
CDP-DG(a-13:0/a-13:0); Coenzyme A; Cytidine monophosphate; Cytidine triphosphate; Decanoyl-CoA; Dihydroxyacetone phosphate; Glycerol 3-phosphate; Hydrogen Ion; LysoPA(10:0/0:0); NAD; NADH; PG(16:0/16:0); Phosphate; Pyrophosphate; Undecanoyl-CoA; Water

References
PMID 16678169, PMID 21173190, PMID 22409430, PMID 18238778, PMID 16460752, PMID 24549054, PMID 7772607, PMID 14702039, PMID 17974005